Histidine metabolism in Dakarella massiliensis ND3
Subsystem of EMBL GEMs Dakarella massiliensis ND3, a genome-scale metabolic model of Dakarella massiliensis ND3. It holds 10 reactions and 10 genes.
The model file names no subsystems; reactions are grouped by the subsystem or pathway that their identifiers have in BiGG, VMH, KEGG or MetaCyc, so a group may be only a fragment of its pathway.

reaction | equation | compartment | EC | gene rule | PMID
ALLTAHr: Allantoate amidinohydrolase  reversible | Allantoate + H2O <-> (-)-Ureidoglycolate + Urea | cytosol | 3.5.3.4 | WP_022444458.1 | -
HISTP: Histidinol-phosphatase | H2O + L-Histidinol phosphate -> L-Histidinol + Phosphate | cytosol | 3.1.3.15 | - | -
HISTD: Histidinol dehydrogenase | H2O + L-Histidinol + 2 NAD+ -> 3 H+ + L-Histidine + 2 NADH | cytosol | 1.1.1.23 | WP_082164424.1 | -
PRPPS: Phosphoribosylpyrophosphate synthetase | ATP + Alpha-D-Ribose 5-phosphate <-> AMP + H+ + 5-Phospho-alpha-D-ribose 1-diphosphate | cytosol | 2.7.6.1 | WP_022444523.1 | -
ATPPRT: ATP phosphoribosyltransferase | ATP + 5-Phospho-alpha-D-ribose 1-diphosphate -> Diphosphate + 1-(5-Phosphoribosyl)-ATP | cytosol | 2.4.2.17 | WP_022443911.1 | -
PRATPP: Phosphoribosyl-ATP pyrophosphatase | H2O + 1-(5-Phosphoribosyl)-ATP -> H+ + Diphosphate + 1-(5-Phosphoribosyl)-AMP | cytosol | 3.6.1.31 | WP_022443919.1 | -
PRAMPC: Phosphoribosyl-AMP cyclohydrolase | H2O + 1-(5-Phosphoribosyl)-AMP -> 1-(5-Phosphoribosyl)-5-[(5-phosphoribosylamino)methylideneamino]imidazole-4-carboxamide | cytosol | 3.5.4.19 | WP_022443918.1 | -
PRMICI: 1-(5-phosphoribosyl)-5-[(5-phosphoribosylamino)methylideneamino)imidazole-4-carboxamide isomerase | 1-(5-Phosphoribosyl)-5-[(5-phosphoribosylamino)methylideneamino]imidazole-4-carboxamide <-> 5-[(5-phospho-1-deoxyribulos-1-ylamino)methylideneamino]-1-(5-phosphoribosyl)imidazole-4-carboxamide | cytosol | 5.3.1.16 | WP_022443915.1 | -
IG3PS: Imidazole-glycerol-3-phosphate synthase | L-Glutamine + 5-[(5-phospho-1-deoxyribulos-1-ylamino)methylideneamino]-1-(5-phosphoribosyl)imidazole-4-carboxamide -> 5-Amino-1-(5-Phospho-D-ribosyl)imidazole-4-carboxamide + D-erythro-1-(Imidazol-4-yl)glycerol 3-phosphate + L-Glutamate + H+ | cytosol | 4.1.3.- | WP_022443914.1 and WP_049686518.1 | -
IGPDH: Imidazoleglycerol-phosphate dehydratase | D-erythro-1-(Imidazol-4-yl)glycerol 3-phosphate -> H2O + 3-(Imidazol-4-yl)-2-oxopropyl phosphate | cytosol | 4.2.1.19 | WP_022443913.1 | -